One subsystem of model_Lplantarum_diamond_fast_sampler (BioSystemsUM/merlinv4_paper), a genome-scale metabolic model of Lactiplantibacillus plantarum WCFS1: 561 reactions and 408 genes (part 3 of 3).

reaction | equation | compartment | EC | gene rule | PMID
Lactose 6'-phosphate + H2O <=> beta-D-Glucose + D-Galactose 6-phosphate | H2O + Lactose 6'-phosphate <=> D-Galactose 6-phosphate + beta-D-Glucose | inside | 3.2.1.85 | lp_3525 or lp_3629 or lp_2777 or lp_0440 or lp_3011 or lp_3132 or lp_3512 or lp_3526 or lp_1401 or lp_2778 | -
L-Dihydroanticapsin + NAD+ <=> L-Anticapsin + NADH + H+ | NAD+ + L-Dihydroanticapsin <=> H+ + L-Anticapsin + NADH | inside | 1.1.1.385 | lp_3033 or lp_3500 or lp_3623 | -
L-Homoserine + NADP+ <=> L-Aspartate 4-semialdehyde + NADPH + H+ | NADP+ + L-Homoserine <=> H+ + L-Aspartate 4-semialdehyde + NADPH | inside | 1.1.1.3 | lp_2535 or lp_0571 | -
L-Homoserine + NAD+ <=> L-Aspartate 4-semialdehyde + NADH + H+ | NAD+ + L-Homoserine <=> H+ + L-Aspartate 4-semialdehyde + NADH | inside | 1.1.1.3 | lp_2535 or lp_0571 | -
2',3'-Cyclic UMP + H2O <=> 3'-UMP | H2O + 2',3'-Cyclic UMP <=> 3'-UMP | inside | 3.1.4.16 | lp_2299 or lp_3400 | -
3'-UMP + H2O <=> Uridine + Orthophosphate | H2O + 3'-UMP <=> Uridine + Orthophosphate | inside | 3.1.3.6 | lp_3400 | -
5-Amino-6-(5'-phospho-D-ribitylamino)uracil + H2O <=> 5-Amino-6-(1-D-ribitylamino)uracil + Orthophosphate | H2O + 5-Amino-6-(5'-phospho-D-ribitylamino)uracil <=> 5-Amino-6-(1-D-ribitylamino)uracil + Orthophosphate | inside | 3.1.3.104 | lp_2913 or lp_0395 or lp_1876 or lp_0805 or lp_0824 | -
5-Amino-6-(1-D-ribitylamino)uracil + L-3,4-Dihydroxybutan-2-one 4-phosphate <=> 6,7-Dimethyl-8-(D-ribityl)lumazine + 2 H2O + Orthophosphate | 5-Amino-6-(1-D-ribitylamino)uracil + L-3,4-Dihydroxybutan-2-one 4-phosphate <=> 2 H2O + 6,7-Dimethyl-8-(D-ribityl)lumazine + Orthophosphate | inside | 2.5.1.78 | lp_1438 | -
D-Glycerate + ATP <=> 2-Phospho-D-glycerate + ADP | D-Glycerate + ATP <=> 2-Phospho-D-glycerate + ADP | inside | 2.7.1.165 | lp_3266 | -
2-Phospho-D-glycerate <=> 3-Phospho-D-glycerate | 2-Phospho-D-glycerate <=> 3-Phospho-D-glycerate | inside | 5.4.2.12, 5.4.2.11 | lp_3170 or lp_0597 | -
UDP-N-acetyl-alpha-D-glucosamine <=> UDP-N-acetyl-D-mannosamine | UDP-N-acetyl-alpha-D-glucosamine <=> UDP-N-acetyl-D-mannosamine | inside | 5.1.3.14 | lp_1173 | -
(S)-3-Hydroxyisobutyrate + NAD+ <=> (S)-Methylmalonate semialdehyde + NADH + H+ | (S)-3-Hydroxyisobutyrate + NAD+ <=> H+ + NADH + (S)-Methylmalonate semialdehyde | inside | 1.1.1.31, 1.1.1.35 | lp_2548 | -
(S)-Methylmalonate semialdehyde + NAD+ + H2O <=> Methylmalonate + NADH + H+ | H2O + NAD+ + (S)-Methylmalonate semialdehyde <=> H+ + NADH + Methylmalonate | inside | 1.2.1.3 | lp_2873 or lp_1665 | -
ATP + Octanoic acid + Lipoyl-carrier protein E2 <=> [Lipoyl-carrier protein E2]-N6-octanoyl-L-lysine + AMP + Diphosphate | ATP + Octanoic acid + Lipoyl-carrier protein E2 <=> Diphosphate + AMP + [Lipoyl-carrier protein E2]-N6-octanoyl-L-lysine | inside | 6.3.1.20 | lp_2734 or lp_2643 | -
5-(N-Methyl-4,5-dihydro-1H-pyrrol-2-yl)pyridin-2-ol + H2O <=> 6-Hydroxypseudooxynicotine | H2O + 5-(N-Methyl-4,5-dihydro-1H-pyrrol-2-yl)pyridin-2-ol <=> 6-Hydroxypseudooxynicotine | inside | 1.5.3.5, 1.5.3.6 | - | -
Choline + NAD+ <=> Betaine aldehyde + NADH + H+ | Choline + NAD+ <=> H+ + Betaine aldehyde + NADH | inside | 1.1.1.1 | lp_2873 or lp_1665 | -
Choline + NADP+ <=> Betaine aldehyde + NADPH + H+ | Choline + NADP+ <=> H+ + Betaine aldehyde + NADPH | inside | 1.1.1.1 | lp_2873 or lp_1665 | -
Pyridoxine + Oxygen <=> Pyridoxal + Hydrogen peroxide | Oxygen + Pyridoxine <=> Pyridoxal + Hydrogen peroxide | inside | 1.4.3.5, 1.1.3.12 | lp_0030 | -
Pyridoxamine + H2O + Oxygen <=> Pyridoxal + Ammonia + Hydrogen peroxide | H2O + Oxygen + Pyridoxamine <=> Ammonia + Pyridoxal + Hydrogen peroxide | inside | 1.4.3.5 | lp_0030 | -
Pyridoxine + NADP+ <=> Pyridoxal + NADPH + H+ | NADP+ + Pyridoxine <=> H+ + NADPH + Pyridoxal | inside | 1.1.1.65 | lp_0137 | -
ATP + GDP <=> ADP + GTP | ATP + GDP <=> ADP + GTP | inside | 2.7.4.6 | lp_0242 | -
6-Hydroxyprotopine <=> Dihydrosanguinarine + 2 H2O | 6-Hydroxyprotopine <=> 2 H2O + Dihydrosanguinarine | inside | - | - | -
(S)-2,3,4,5-Tetrahydropyridine-2-carboxylate + H2O <=> L-2-Aminoadipate 6-semialdehyde | H2O + (S)-2,3,4,5-Tetrahydropyridine-2-carboxylate <=> L-2-Aminoadipate 6-semialdehyde | inside | 1.2.1.31, 1.4.1.18 | - | -
cis-3-Chloro-2-propene-1-ol + NAD+ <=> cis-3-Chloroallyl aldehyde + NADH + H+ | cis-3-Chloro-2-propene-1-ol + NAD+ <=> H+ + NADH + cis-3-Chloroallyl aldehyde | inside | 1.1.1.1 | lp_2873 or lp_1665 | -
cis-3-Chloroallyl aldehyde + H2O <=> cis-3-Chloroacrylic acid + 2 H+ | H2O + cis-3-Chloroallyl aldehyde <=> 2 H+ + cis-3-Chloroacrylic acid | inside | 1.2.1.3 | lp_1665 or lp_2873 | -
1-(5-Phospho-D-ribosyl)-ATP + H2O <=> Phosphoribosyl-AMP + Diphosphate | H2O + 1-(5-Phospho-D-ribosyl)-ATP <=> Diphosphate + Phosphoribosyl-AMP | inside | 3.6.1.31 | lp_2552 | -
Phosphoribosyl-AMP + H2O <=> 5-(5-Phospho-D-ribosylaminoformimino)-1-(5-phosphoribosyl)-imidazole-4-carboxamide | H2O + Phosphoribosyl-AMP <=> 5-(5-Phospho-D-ribosylaminoformimino)-1-(5-phosphoribosyl)-imidazole-4-carboxamide | inside | 3.5.4.19 | lp_2553 | -
5-(5-Phospho-D-ribosylaminoformimino)-1-(5-phosphoribosyl)-imidazole-4-carboxamide <=> N-(5'-Phospho-D-1'-ribulosylformimino)-5-amino-1-(5''-phospho-D-ribosyl)-4-imidazolecarboxamide | 5-(5-Phospho-D-ribosylaminoformimino)-1-(5-phosphoribosyl)-imidazole-4-carboxamide <=> N-(5'-Phospho-D-1'-ribulosylformimino)-5-amino-1-(5''-phospho-D-ribosyl)-4-imidazolecarboxamide | inside | 5.3.1.16 | lp_2556 | -
(2R,3R)-3-Methylglutamyl-5-semialdehyde-N6-lysine <=> L-Pyrrolysine + H2O | (2R,3R)-3-Methylglutamyl-5-semialdehyde-N6-lysine <=> H2O + L-Pyrrolysine | inside | - | - | -
Butyryl-[acp] + NAD+ <=> But-2-enoyl-[acyl-carrier protein] + NADH + H+ | Butyryl-[acp] + NAD+ <=> H+ + But-2-enoyl-[acyl-carrier protein] + NADH | inside | 1.3.1.9 | lp_0912 or lp_1681 | -
(3R)-3-Hydroxybutanoyl-[acyl-carrier protein] <=> But-2-enoyl-[acyl-carrier protein] + H2O | (3R)-3-Hydroxybutanoyl-[acyl-carrier protein] <=> H2O + But-2-enoyl-[acyl-carrier protein] | inside | 4.2.1.59, 2.3.1.86, 2.3.1.85 | lp_1670 | -
(E)-Phenylacetaldoxime <=> (Z)-Phenylacetaldehyde oxime | (E)-Phenylacetaldoxime <=> (Z)-Phenylacetaldehyde oxime | inside | 1.14.14.44 | - | -
(1R,6R)-1,4,5,5a,6,9-Hexahydrophenazine-1,6-dicarboxylate + Oxygen <=> (1R,10aS)-1,4,10,10a-Tetrahydrophenazine-1-carboxylate + Hydrogen peroxide + CO2 | Oxygen + (1R,6R)-1,4,5,5a,6,9-Hexahydrophenazine-1,6-dicarboxylate <=> (1R,10aS)-1,4,10,10a-Tetrahydrophenazine-1-carboxylate + Hydrogen peroxide + CO2 | inside | - | - | -
ATP + (R)-Mevalonate <=> ADP + (R)-5-Phosphomevalonate | ATP + (R)-Mevalonate <=> ADP + (R)-5-Phosphomevalonate | inside | 2.7.1.36 | lp_1735 | -
L-Ornithine <=> D-Ornithine | L-Ornithine <=> D-Ornithine | inside | 5.1.1.9, 5.1.1.10, 5.1.1.12 | lp_1721 | -
(E)-2-Methylpropanal oxime <=> (Z)-2-Methylpropanal oxime | (E)-2-Methylpropanal oxime <=> (Z)-2-Methylpropanal oxime | inside | 1.14.14.41 | - | -
Strictosidine aglycone <=> Dialdehyde | Strictosidine aglycone <=> Dialdehyde | inside | - | - | -
Dialdehyde + H+ <=> 4,21-Dehydrocorynantheine aldehyde + H2O | H+ + Dialdehyde <=> H2O + 4,21-Dehydrocorynantheine aldehyde | inside | - | - | -
4,21-Dehydrocorynantheine aldehyde <=> 4,21-Dehydrogeissoschizine | 4,21-Dehydrocorynantheine aldehyde <=> 4,21-Dehydrogeissoschizine | inside | - | - | -
4,21-Dehydrogeissoschizine <=> Cathenamine | 4,21-Dehydrogeissoschizine <=> Cathenamine | inside | - | - | -
(3R)-3-Hydroxydecanoyl-[acyl-carrier protein] <=> trans-Dec-2-enoyl-[acp] + H2O | (3R)-3-Hydroxydecanoyl-[acyl-carrier protein] <=> H2O + trans-Dec-2-enoyl-[acp] | inside | 4.2.1.59, 2.3.1.86, 2.3.1.85 | lp_1670 | -
Decanoyl-[acp] + NAD+ <=> trans-Dec-2-enoyl-[acp] + NADH + H+ | Decanoyl-[acp] + NAD+ <=> H+ + NADH + trans-Dec-2-enoyl-[acp] | inside | 1.3.1.9 | lp_0912 or lp_1681 | -
2-Amino-3-oxo-4-phosphonooxybutyrate <=> 3-Amino-2-oxopropyl phosphate + CO2 | 2-Amino-3-oxo-4-phosphonooxybutyrate <=> 3-Amino-2-oxopropyl phosphate + CO2 | inside | 1.1.1.262 | - | -
2-Deoxy-D-ribose 5-phosphate + ADP <=> Deoxyribose + ATP | ADP + 2-Deoxy-D-ribose 5-phosphate <=> Deoxyribose + ATP | inside | 2.7.1.229, 2.7.1.15 | lp_3660 | -
ATP + L-Xylulose <=> ADP + L-Xylulose 1-phosphate | L-Xylulose + ATP <=> ADP + L-Xylulose 1-phosphate | inside | 2.7.1.5 | lp_3595 | -
myo-Inositol + NAD+ <=> 2,4,6/3,5-Pentahydroxycyclohexanone + NADH + H+ | myo-Inositol + NAD+ <=> H+ + 2,4,6/3,5-Pentahydroxycyclohexanone + NADH | inside | 1.1.1.18 | lp_3606 or lp_3608 or lp_3612 | -
scyllo-Inositol + NADP+ <=> 2,4,6/3,5-Pentahydroxycyclohexanone + NADPH + H+ | NADP+ + scyllo-Inositol <=> H+ + 2,4,6/3,5-Pentahydroxycyclohexanone + NADPH | inside | 1.1.1.371 | lp_1161 | -
2,4,6/3,5-Pentahydroxycyclohexanone <=> 3D-3,5/4-Trihydroxycyclohexane-1,2-dione + H2O | 2,4,6/3,5-Pentahydroxycyclohexanone <=> H2O + 3D-3,5/4-Trihydroxycyclohexane-1,2-dione | inside | 4.2.1.44 | lp_3607 | -
Hexanoyl-[acp] + NAD+ <=> trans-Hex-2-enoyl-[acp] + NADH + H+ | Hexanoyl-[acp] + NAD+ <=> H+ + trans-Hex-2-enoyl-[acp] + NADH | inside | 1.3.1.9 | lp_0912 or lp_1681 | -
(R)-3-Hydroxyhexanoyl-[acp] <=> trans-Hex-2-enoyl-[acp] + H2O | (R)-3-Hydroxyhexanoyl-[acp] <=> H2O + trans-Hex-2-enoyl-[acp] | inside | 4.2.1.59, 2.3.1.86, 2.3.1.85 | lp_1670 | -
2',3'-Cyclic CMP + H2O <=> 3'-CMP | H2O + 2',3'-Cyclic CMP <=> 3'-CMP | inside | 3.1.4.16 | lp_3400 or lp_2299 | -
3'-CMP + H2O <=> Cytidine + Orthophosphate | H2O + 3'-CMP <=> Orthophosphate + Cytidine | inside | 3.1.3.6 | lp_3400 | -
GTP + Cytidine <=> GDP + CMP | GTP + Cytidine <=> CMP + GDP | inside | 2.7.1.48 | lp_1562 | -
UTP + Cytidine <=> UDP + CMP | UTP + Cytidine <=> CMP + UDP | inside | 2.7.1.48 | lp_1562 | -
ATP + Cytidine <=> ADP + CMP | ATP + Cytidine <=> CMP + ADP | inside | 2.7.1.213, 2.7.1.48 | lp_1562 | -
(Z)-3-Ureidoacrylate peracid + NADH + H+ <=> Ureidoacrylate + NAD+ + H2O | H+ + NADH + (Z)-3-Ureidoacrylate peracid <=> H2O + NAD+ + Ureidoacrylate | inside | - | - | -
2-Carboxy-2,5-dihydro-5-oxofuran-2-acetate <=> 2-Oxo-2,3-dihydrofuran-5-acetate + CO2 | 2-Carboxy-2,5-dihydro-5-oxofuran-2-acetate <=> 2-Oxo-2,3-dihydrofuran-5-acetate + CO2 | inside | 4.1.1.44 | lp_2852 | -
(3R)-3-Hydroxytetradecanoyl-[acyl-carrier protein] <=> trans-Tetradec-2-enoyl-[acp] + H2O | (3R)-3-Hydroxytetradecanoyl-[acyl-carrier protein] <=> H2O + trans-Tetradec-2-enoyl-[acp] | inside | 4.2.1.59, 2.3.1.86, 2.3.1.85 | lp_1670 | -
Tetradecanoyl-[acp] + NAD+ <=> trans-Tetradec-2-enoyl-[acp] + NADH + H+ | Tetradecanoyl-[acp] + NAD+ <=> H+ + trans-Tetradec-2-enoyl-[acp] + NADH | inside | 1.3.1.9 | lp_0912 or lp_1681 | -
Phylloquinone + NADH + H+ <=> Phylloquinol + NAD+ | H+ + Phylloquinone + NADH <=> NAD+ + Phylloquinol | inside | 1.6.5.2 | lp_0244 | -
ATP + Pantothenate <=> ADP + D-4'-Phosphopantothenate | Pantothenate + ATP <=> ADP + D-4'-Phosphopantothenate | inside | 2.7.1.33 | lp_0913 | -
Aminoacetone + CO2 <=> L-2-Amino-3-oxobutanoic acid | Aminoacetone + CO2 <=> L-2-Amino-3-oxobutanoic acid | inside | 1.1.1.381 | - | -
Propane-1-ol + NAD+ <=> Propanal + NADH + H+ | NAD+ + Propane-1-ol <=> H+ + NADH + Propanal | inside | 1.1.1.202 | lp_3051 | -
(3R)-3-Hydroxyoctanoyl-[acyl-carrier protein] <=> trans-Oct-2-enoyl-[acp] + H2O | (3R)-3-Hydroxyoctanoyl-[acyl-carrier protein] <=> H2O + trans-Oct-2-enoyl-[acp] | inside | 4.2.1.59, 2.3.1.86, 2.3.1.85 | lp_1670 | -
Octanoyl-[acp] + NAD+ <=> trans-Oct-2-enoyl-[acp] + NADH + H+ | NAD+ + Octanoyl-[acp] <=> H+ + NADH + trans-Oct-2-enoyl-[acp] | inside | 1.3.1.9 | lp_0912 or lp_1681 | -
3-Sulfino-L-alanine <=> Hypotaurine + CO2 | 3-Sulfino-L-alanine <=> Hypotaurine + CO2 | inside | 4.1.1.15, 4.1.1.29 | lp_3420 | -
4-(Cytidine 5'-diphospho)-2-C-methyl-D-erythritol + ATP <=> 2-Phospho-4-(cytidine 5'-diphospho)-2-C-methyl-D-erythritol + ADP | 4-(Cytidine 5'-diphospho)-2-C-methyl-D-erythritol + ATP <=> 2-Phospho-4-(cytidine 5'-diphospho)-2-C-methyl-D-erythritol + ADP | inside | 2.7.1.148 | lp_0460 | -
4-Trimethylammoniobutanal + NAD+ + H2O <=> 4-Trimethylammoniobutanoate + NADH + H+ | H2O + NAD+ + 4-Trimethylammoniobutanal <=> H+ + NADH + 4-Trimethylammoniobutanoate | inside | 1.2.1.47, 1.2.1.3 | lp_2873 or lp_1665 | -
Maltodextrin + H2O <=> Maltose | H2O + Maltodextrin <=> Maltose | inside | 3.2.1.133, 3.2.1.2, 3.2.1.1 | lp_0179 | -
Starch <=> Dextrin + Maltose | Starch <=> Dextrin + Maltose | inside | 3.2.1.133, 3.2.1.2, 3.2.1.1 | lp_0179 | -
trans-3-Chloro-2-propene-1-ol + NAD+ <=> trans-3-Chloroallyl aldehyde + NADH + H+ | trans-3-Chloro-2-propene-1-ol + NAD+ <=> H+ + trans-3-Chloroallyl aldehyde + NADH | inside | 1.1.1.1 | lp_2873 or lp_1665 | -
trans-3-Chloroallyl aldehyde + H2O <=> trans-3-Chloroacrylic acid + 2 H+ | H2O + trans-3-Chloroallyl aldehyde <=> 2 H+ + trans-3-Chloroacrylic acid | inside | 1.2.1.3 | lp_2873 or lp_1665 | -
ATP + L-Homoserine <=> ADP + O-Phospho-L-homoserine | ATP + L-Homoserine <=> ADP + O-Phospho-L-homoserine | inside | 2.7.1.39 | lp_0572 | -
L-Histidinol + NAD+ <=> L-Histidinal + NADH + H+ | L-Histidinol + NAD+ <=> H+ + NADH + L-Histidinal | inside | 1.1.1.23 | lp_2559 | -
L-Histidinal + H2O + NAD+ <=> L-Histidine + NADH + H+ | H2O + NAD+ + L-Histidinal <=> H+ + L-Histidine + NADH | inside | 1.1.1.23 | lp_2559 | -
3-Hydroxyphenylacetate + Oxygen + NADH + H+ <=> 3,4-Dihydroxyphenylacetate + NAD+ + H2O | Oxygen + H+ + NADH + 3-Hydroxyphenylacetate <=> H2O + 3,4-Dihydroxyphenylacetate + NAD+ | inside | 1.14.14.9 | lp_0070 | -
4-Hydroxyphenylacetate + Oxygen + NADH + H+ <=> 3,4-Dihydroxyphenylacetate + NAD+ + H2O | Oxygen + H+ + 4-Hydroxyphenylacetate + NADH <=> H2O + 3,4-Dihydroxyphenylacetate + NAD+ | inside | 1.14.14.9 | lp_0070 | -
Glutathione + Formaldehyde <=> S-(Hydroxymethyl)glutathione | Formaldehyde + Glutathione <=> S-(Hydroxymethyl)glutathione | inside | 4.4.1.22 | - | -
2-Dehydro-3-deoxy-D-arabino-heptonate 7-phosphate <=> 3-Dehydroquinate + Orthophosphate | 2-Dehydro-3-deoxy-D-arabino-heptonate 7-phosphate <=> 3-Dehydroquinate + Orthophosphate | inside | 4.2.3.4 | lp_1086 | -
3-Dehydroquinate <=> 3-Dehydroshikimate + H2O | 3-Dehydroquinate <=> H2O + 3-Dehydroshikimate | inside | 4.2.1.10 | lp_3493 | -
Shikimate + NADP+ <=> 3-Dehydroshikimate + NADPH + H+ | Shikimate + NADP+ <=> H+ + NADPH + 3-Dehydroshikimate | inside | 1.1.1.282, 1.1.1.25 | lp_3498 or lp_3494 or lp_1084 or lp_3499 | -
ATP + Pyridoxamine <=> ADP + Pyridoxamine phosphate | ATP + Pyridoxamine <=> ADP + Pyridoxamine phosphate | inside | 2.7.1.35 | lp_0863 | -
Pyridoxamine phosphate + H2O + Oxygen <=> Pyridoxal phosphate + Ammonia + Hydrogen peroxide | H2O + Oxygen + Pyridoxamine phosphate <=> Ammonia + Pyridoxal phosphate + Hydrogen peroxide | inside | 1.4.3.5 | lp_0030 | -
Pyridoxine phosphate + Oxygen <=> Hydrogen peroxide + Pyridoxal phosphate | Oxygen + Pyridoxine phosphate <=> Pyridoxal phosphate + Hydrogen peroxide | inside | 1.4.3.5 | lp_0030 | -
Reduced riboflavin + NAD+ <=> Riboflavin + NADH + H+ | Reduced riboflavin + NAD+ <=> H+ + Riboflavin + NADH | inside | 1.5.1.36, 1.5.1.41 | lp_2733 | -
Indole-3-acetaldehyde + NAD+ + H2O <=> Indole-3-acetate + NADH + H+ | Indole-3-acetaldehyde + H2O + NAD+ <=> H+ + NADH + Indole-3-acetate | inside | 1.2.1.3 | lp_2873 or lp_1665 | -
Dodecanoyl-[acyl-carrier protein] + NAD+ <=> trans-Dodec-2-enoyl-[acp] + NADH + H+ | NAD+ + Dodecanoyl-[acyl-carrier protein] <=> H+ + NADH + trans-Dodec-2-enoyl-[acp] | inside | 1.3.1.9 | lp_0912 or lp_1681 | -
(R)-3-Hydroxydodecanoyl-[acp] <=> trans-Dodec-2-enoyl-[acp] + H2O | (R)-3-Hydroxydodecanoyl-[acp] <=> H2O + trans-Dodec-2-enoyl-[acp] | inside | 4.2.1.59, 2.3.1.86, 2.3.1.85 | lp_1670 | -
UDP-N-acetyl-alpha-D-glucosamine <=> UDP-N-acetyl-D-galactosamine | UDP-N-acetyl-alpha-D-glucosamine <=> UDP-N-acetyl-D-galactosamine | inside | 5.1.3.2, 5.1.3.7 | lp_0709 or lp_1200 or lp_3481 | -
ATP + NAD+ <=> ADP + NADP+ | ATP + NAD+ <=> ADP + NADP+ | inside | 2.7.1.23 | lp_2222 | -
HCO3- + H+ <=> CO2 + H2O | H+ + HCO3- <=> H2O + CO2 | inside | 4.2.1.1 | lp_2736 | -
3,4-Dihydroxyphenylethyleneglycol + NAD+ <=> 3,4-Dihydroxymandelaldehyde + NADH + H+ | 3,4-Dihydroxyphenylethyleneglycol + NAD+ <=> H+ + 3,4-Dihydroxymandelaldehyde + NADH | inside | 1.1.1.1 | lp_2873 or lp_1665 | -
UDP-L-arabinose <=> UDP-L-arabinofuranose | UDP-L-arabinose <=> UDP-L-arabinofuranose | inside | 5.4.99.30, 5.4.99.9 | lp_1176 or lp_1219 | -
1D-chiro-Inositol + NAD+ <=> 1-Keto-D-chiro-inositol + NADH + H+ | NAD+ + 1D-chiro-Inositol <=> H+ + 1-Keto-D-chiro-inositol + NADH | inside | 1.1.1.369 | lp_3606 | -
L-Rhamnose <=> L-Rhamnulose | L-Rhamnose <=> L-Rhamnulose | inside | 5.3.1.14 | lp_3593 | -
ATP + L-Rhamnulose <=> ADP + L-Rhamnulose 1-phosphate | L-Rhamnulose + ATP <=> ADP + L-Rhamnulose 1-phosphate | inside | 2.7.1.5 | lp_3595 | -
N1-(5-Phospho-alpha-D-ribosyl)-5,6-dimethylbenzimidazole + H2O <=> alpha-Ribazole + Orthophosphate | H2O + N1-(5-Phospho-alpha-D-ribosyl)-5,6-dimethylbenzimidazole <=> alpha-Ribazole + Orthophosphate | inside | 3.1.3.73 | lp_0971 | -
(10aS)-10,10a-Dihydrophenazine-1-carboxylate <=> 5,10-Dihydrophenazine-1-carboxylate | (10aS)-10,10a-Dihydrophenazine-1-carboxylate <=> 5,10-Dihydrophenazine-1-carboxylate | inside | - | - | -
5,10-Dihydrophenazine-1-carboxylate + Oxygen <=> Phenazine-1-carboxylate + Hydrogen peroxide | Oxygen + 5,10-Dihydrophenazine-1-carboxylate <=> Phenazine-1-carboxylate + Hydrogen peroxide | inside | - | - | -
Hexadecanoyl-[acp] + NAD+ <=> trans-Hexadec-2-enoyl-[acp] + NADH + H+ | NAD+ + Hexadecanoyl-[acp] <=> H+ + trans-Hexadec-2-enoyl-[acp] + NADH | inside | 1.3.1.9 | lp_0912 or lp_1681 | -
(3R)-3-Hydroxypalmitoyl-[acyl-carrier protein] <=> trans-Hexadec-2-enoyl-[acp] + H2O | (3R)-3-Hydroxypalmitoyl-[acyl-carrier protein] <=> H2O + trans-Hexadec-2-enoyl-[acp] | inside | 4.2.1.59, 2.3.1.86, 2.3.1.85 | lp_1670 | -
Imidazole-4-acetaldehyde + NAD+ + H2O <=> Imidazole-4-acetate + NADH + H+ | H2O + NAD+ + Imidazole-4-acetaldehyde <=> H+ + NADH + Imidazole-4-acetate | inside | 1.2.1.3 | lp_1665 or lp_2873 | -
Thiamin diphosphate + ADP <=> Thiamin triphosphate + AMP | Thiamin diphosphate + ADP <=> Thiamin triphosphate + AMP | inside | 2.7.4.3 | lp_1058 | -
NAD+ + H2O <=> AMP + Nicotinamide D-ribonucleotide | H2O + NAD+ <=> AMP + Nicotinamide D-ribonucleotide | inside | 3.6.1.9, 3.6.1.22 | lp_3123 | -
ATP + Nicotinamide D-ribonucleotide <=> Diphosphate + NAD+ | ATP + Nicotinamide D-ribonucleotide <=> Diphosphate + NAD+ | inside | 2.7.7.18, 2.7.7.1 | lp_1530 | -
2 Monodehydroascorbate <=> Dehydroascorbate + Ascorbate | 2 Monodehydroascorbate <=> Ascorbate + Dehydroascorbate | inside | 1.11.1.11 | - | -
Ascorbate <=> L-xylo-Hexulonolactone | Ascorbate <=> L-xylo-Hexulonolactone | inside | 1.1.3.8 | - | -
Trypanothione + Dehydroascorbate <=> Trypanothione disulfide + Ascorbate | Trypanothione + Dehydroascorbate <=> Trypanothione disulfide + Ascorbate | inside | - | - | -
Trypanothione + Tryparedoxin disulfide <=> Trypanothione disulfide + Tryparedoxin | Trypanothione + Tryparedoxin disulfide <=> Trypanothione disulfide + Tryparedoxin | inside | - | - | -
ATP + 4-Amino-5-hydroxymethyl-2-methylpyrimidine <=> ADP + 4-Amino-2-methyl-5-(phosphooxymethyl)pyrimidine | 4-Amino-5-hydroxymethyl-2-methylpyrimidine + ATP <=> ADP + 4-Amino-2-methyl-5-(phosphooxymethyl)pyrimidine | inside | 2.7.1.49 | lp_0114 | -
ATP + 4-Amino-2-methyl-5-(phosphooxymethyl)pyrimidine <=> ADP + 4-Amino-5-hydroxymethyl-2-methylpyrimidine diphosphate | ATP + 4-Amino-2-methyl-5-(phosphooxymethyl)pyrimidine <=> ADP + 4-Amino-5-hydroxymethyl-2-methylpyrimidine diphosphate | inside | 2.7.4.7 | lp_0114 | -
4-Amino-5-hydroxymethyl-2-methylpyrimidine diphosphate + 2-(2-Carboxy-4-methylthiazol-5-yl)ethyl phosphate <=> Thiamin monophosphate + Diphosphate + CO2 | 4-Amino-5-hydroxymethyl-2-methylpyrimidine diphosphate + 2-(2-Carboxy-4-methylthiazol-5-yl)ethyl phosphate <=> Diphosphate + Thiamin monophosphate + CO2 | inside | 2.5.1.3 | lp_0115 | -
Thiamin diphosphate + H2O <=> Thiamin monophosphate + Orthophosphate | H2O + Thiamin diphosphate <=> Thiamin monophosphate + Orthophosphate | inside | 3.6.1.15 | lp_3382 | -
4-Amino-5-hydroxymethyl-2-methylpyrimidine diphosphate + 4-Methyl-5-(2-phosphooxyethyl)thiazole <=> Diphosphate + Thiamin monophosphate | 4-Methyl-5-(2-phosphooxyethyl)thiazole + 4-Amino-5-hydroxymethyl-2-methylpyrimidine diphosphate <=> Diphosphate + Thiamin monophosphate | inside | 2.5.1.3 | lp_0115 | -
(S)-Malate <=> (S)-Lactate + CO2 | (S)-Malate <=> (S)-Lactate + CO2 | inside | 4.1.1.101 | lp_1118 | -
(S)-Lactate <=> (R)-Lactate | (S)-Lactate <=> (R)-Lactate | inside | 5.1.2.1 | lp_0104 | -
(R)-Lactate + N-Acetyl-D-glucosamine 6-phosphate <=> N-Acetylmuramic acid 6-phosphate + H2O | (R)-Lactate + N-Acetyl-D-glucosamine 6-phosphate <=> N-Acetylmuramic acid 6-phosphate + H2O | inside | 4.2.1.126 | lp_3523 or lp_3508 | -
Reduced FMN + NAD+ <=> FMN + NADH + H+ | NAD+ + Reduced FMN <=> H+ + NADH + FMN | inside | 1.5.1.42, 1.5.1.39, 1.5.1.36, 1.5.1.41 | lp_2733 | -
L-Dopachrome + 3,4-Dihydroxy-L-phenylalanine <=> 2-Carboxy-2,3-dihydro-5,6-dihydroxyindole + Dopaquinone | L-Dopachrome + 3,4-Dihydroxy-L-phenylalanine <=> 2-Carboxy-2,3-dihydro-5,6-dihydroxyindole + Dopaquinone | inside | - | - | -
Dopaquinone <=> 2-Carboxy-2,3-dihydro-5,6-dihydroxyindole | Dopaquinone <=> 2-Carboxy-2,3-dihydro-5,6-dihydroxyindole | inside | - | - | -
(3R)-3-Hydroxyacyl-[acyl-carrier protein] <=> trans-2,3-Dehydroacyl-[acyl-carrier protein] + H2O | (3R)-3-Hydroxyacyl-[acyl-carrier protein] <=> H2O + trans-2,3-Dehydroacyl-[acyl-carrier protein] | inside | 4.2.1.59 | lp_1670 or lp_1677 | -
ATP + Biotin <=> Diphosphate + Biotinyl-5'-AMP | Biotin + ATP <=> Diphosphate + Biotinyl-5'-AMP | inside | 6.3.4.11, 6.3.4.10, 6.3.4.15, 6.2.1.11, 6.3.4.9 | lp_0337 or lp_0854 | -
Tetrahydrobiopterin + NADP+ <=> 7,8-Dihydrobiopterin + NADPH + H+ | Tetrahydrobiopterin + NADP+ <=> H+ + NADPH + 7,8-Dihydrobiopterin | inside | 1.5.1.33, 1.5.1.3 | lp_2826 or lp_1869 | -
Hydrogen peroxide + 2 Glutathione <=> Glutathione disulfide + 2 H2O | Hydrogen peroxide + 2 Glutathione <=> Glutathione disulfide + 2 H2O | inside | 1.11.1.9 | lp_0220 | -
2 Glutathione + NADP+ <=> Glutathione disulfide + NADPH + H+ | NADP+ + 2 Glutathione <=> Glutathione disulfide + H+ + NADPH | inside | 1.8.1.7 | lp_1822 or lp_0369 or lp_1253 | -
N-Methylmyosmine + H2O <=> Pseudooxynicotine | H2O + N-Methylmyosmine <=> Pseudooxynicotine | inside | - | - | -
5-Hydroxyindoleacetaldehyde + NAD+ + H2O <=> 5-Hydroxyindoleacetate + H+ + NADH | H2O + NAD+ + 5-Hydroxyindoleacetaldehyde <=> 5-Hydroxyindoleacetate + H+ + NADH | inside | 1.2.1.3 | lp_1665 or lp_2873 | -
N4-Acetylaminobutanal + NAD+ + H2O <=> 4-Acetamidobutanoate + NADH + H+ | H2O + N4-Acetylaminobutanal + NAD+ <=> H+ + 4-Acetamidobutanoate + NADH | inside | 1.2.1.3 | lp_2873 or lp_1665 | -
Hydroxymethylbilane <=> Uroporphyrinogen I + H2O | Hydroxymethylbilane <=> H2O + Uroporphyrinogen I | inside | - | - | -
ATP + Glycerol <=> ADP + sn-Glycerol 3-phosphate | ATP + Glycerol <=> sn-Glycerol 3-phosphate + ADP | inside | 2.7.1.30 | lp_0370 or lp_0834 or lp_1250 | -
L-Arabinose <=> L-Ribulose | L-Arabinose <=> L-Ribulose | inside | 5.3.1.4 | lp_3554 | -
NAD+ + Protein N6-acetyl-L-lysine + H2O <=> Nicotinamide + Protein lysine + O-Acetyl-ADP-ribose + H+ | H2O + Protein N6-acetyl-L-lysine + NAD+ <=> O-Acetyl-ADP-ribose + H+ + Nicotinamide + Protein lysine | inside | 2.3.1.286 | lp_0449 | -
NAD+ + Histone N6-acetyl-L-lysine + H2O <=> Nicotinamide + Histone-L-lysine + O-Acetyl-ADP-ribose + H+ | H2O + Histone N6-acetyl-L-lysine + NAD+ <=> O-Acetyl-ADP-ribose + H+ + Nicotinamide + Histone-L-lysine | inside | 2.3.1.286 | lp_0449 | -
(R)-3-Hydroxybutanoyl-CoA + NADP+ <=> Acetoacetyl-CoA + NADPH + H+ | (R)-3-Hydroxybutanoyl-CoA + NADP+ <=> H+ + Acetoacetyl-CoA + NADPH | inside | 1.1.1.36 | lp_3096 | -
L-Dopachrome <=> 5,6-Dihydroxyindole + CO2 | L-Dopachrome <=> 5,6-Dihydroxyindole + CO2 | inside | - | - | -
1-(2-Carboxyphenylamino)-1-deoxy-D-ribulose 5-phosphate <=> Indoleglycerol phosphate + CO2 + H2O | 1-(2-Carboxyphenylamino)-1-deoxy-D-ribulose 5-phosphate <=> H2O + Indoleglycerol phosphate + CO2 | inside | 4.1.1.48 | lp_1655 | -
GTP + H2O <=> Formamidopyrimidine nucleoside triphosphate | H2O + GTP <=> Formamidopyrimidine nucleoside triphosphate | inside | 3.5.4.16 | lp_3297 | -
Fumiquinazoline C <=> Fumiquinazoline D | Fumiquinazoline C <=> Fumiquinazoline D | inside | - | - | -
(R)-Pantoate + NADP+ <=> 2-Dehydropantoate + NADPH + H+ | (R)-Pantoate + NADP+ <=> H+ + NADPH + 2-Dehydropantoate | inside | 1.1.1.169 | lp_2532 or lp_2788 | -
(8S)-3',8-Cyclo-7,8-dihydroguanosine 5'-triphosphate + H2O <=> Precursor Z + Diphosphate | H2O + (8S)-3',8-Cyclo-7,8-dihydroguanosine 5'-triphosphate <=> Diphosphate + Precursor Z | inside | 4.6.1.17 | lp_1492 | -
ATP + H2O <=> ADP + Orthophosphate | H2O + ATP <=> ADP + Orthophosphate | inside | 3.6.1.8, 3.6.1.5, 3.6.1.15 | lp_3382 | -
ATP + GTP <=> AMP + Guanosine 3'-diphosphate 5'-triphosphate | ATP + GTP <=> AMP + Guanosine 3'-diphosphate 5'-triphosphate | inside | 2.7.6.5 | lp_2223 or lp_0293 | -
Guanosine 3'-diphosphate 5'-triphosphate + H2O <=> Guanosine 3',5'-bis(diphosphate) + Orthophosphate | H2O + Guanosine 3'-diphosphate 5'-triphosphate <=> Guanosine 3',5'-bis(diphosphate) + Orthophosphate | inside | 3.6.1.40, 3.6.1.11 | lp_0841 or lp_0446 | -
ATP + Deoxyguanosine <=> ADP + dGMP | ATP + Deoxyguanosine <=> dGMP + ADP | inside | 2.7.1.113 | lp_1329 or lp_1011 | -
Chloroacetaldehyde + NAD+ + H2O <=> Chloroacetic acid + NADH + H+ | H2O + NAD+ + Chloroacetaldehyde <=> H+ + NADH + Chloroacetic acid | inside | 1.2.1.3 | lp_1665 or lp_2873 | -
Chloroacetic acid + H2O <=> Glycolate + Hydrochloric acid | H2O + Chloroacetic acid <=> Glycolate + Hydrochloric acid | inside | 3.8.1.3, 3.8.1.2 | lp_2835 | -
2-Phosphoglycolate + H2O <=> Glycolate + Orthophosphate | H2O + 2-Phosphoglycolate <=> Glycolate + Orthophosphate | inside | 3.1.3.18 | lp_0872 or lp_3544 | -
1,2,4-Trichlorobenzene + Hydrochloric acid <=> 1,3,4,6-Tetrachloro-1,4-cyclohexadiene | Hydrochloric acid + 1,2,4-Trichlorobenzene <=> 1,3,4,6-Tetrachloro-1,4-cyclohexadiene | inside | - | - | -
Fe-coproporphyrin III + 2 H+ <=> Coproporphyrin III + Fe2+ | 2 H+ + Fe-coproporphyrin III <=> Coproporphyrin III + Fe2+ | inside | 4.99.1.9 | lp_1296 | -
L-Proline + NADP+ <=> (S)-1-Pyrroline-5-carboxylate + NADPH + H+ | NADP+ + L-Proline <=> H+ + NADPH + (S)-1-Pyrroline-5-carboxylate | inside | 1.5.1.2 | lp_0561 | -
L-Proline + NAD+ <=> (S)-1-Pyrroline-5-carboxylate + NADH + H+ | NAD+ + L-Proline <=> H+ + NADH + (S)-1-Pyrroline-5-carboxylate | inside | 1.5.1.2 | lp_0561 | -
Xylitol + NAD+ <=> D-Xylulose + NADH + H+ | Xylitol + NAD+ <=> H+ + NADH + D-Xylulose | inside | 1.1.1.9, 1.1.1.14 | lp_3545 or lp_3545 | -
2',3'-Cyclic GMP + H2O <=> Guanosine 3'-phosphate | H2O + 2',3'-Cyclic GMP <=> Guanosine 3'-phosphate | inside | 3.1.4.16 | lp_2299 or lp_3400 | -
Guanosine 3'-phosphate + H2O <=> Guanosine + Orthophosphate | H2O + Guanosine 3'-phosphate <=> Guanosine + Orthophosphate | inside | 3.1.3.6 | lp_3400 | -
9alpha-Hydroxyandrosta-1,4-diene-3,17-dione <=> 3-Hydroxy-9,10-secoandrosta-1,3,5(10)-triene-9,17-dione | 9alpha-Hydroxyandrosta-1,4-diene-3,17-dione <=> 3-Hydroxy-9,10-secoandrosta-1,3,5(10)-triene-9,17-dione | inside | - | - | -
3alpha-Hydroxy-3,5-dihydromonacolin L acid <=> Monacolin L acid + H2O | 3alpha-Hydroxy-3,5-dihydromonacolin L acid <=> H2O + Monacolin L acid | inside | 1.14.14.124 | - | -
Adenylated molybdopterin + Molybdate <=> Molybdoenzyme molybdenum cofactor + AMP + H2O | Adenylated molybdopterin + Molybdate <=> Molybdoenzyme molybdenum cofactor + H2O + AMP | inside | 2.10.1.1 | lp_1494 | -
Retinol + NAD+ <=> Retinal + NADH + H+ | NAD+ + Retinol <=> H+ + Retinal + NADH | inside | 1.1.1.105, 1.1.1.1 | lp_2873 or lp_1665 | -
ATP + Pyridoxine <=> ADP + Pyridoxine phosphate | ATP + Pyridoxine <=> ADP + Pyridoxine phosphate | inside | 2.7.1.35 | lp_0863 | -
N-Acetyl-D-glucosamine 6-phosphate <=> N-Acetyl-D-mannosamine 6-phosphate | N-Acetyl-D-glucosamine 6-phosphate <=> N-Acetyl-D-mannosamine 6-phosphate | inside | 5.1.3.9 | lp_3571 | -
ATP + Pantetheine 4'-phosphate <=> Diphosphate + Dephospho-CoA | Pantetheine 4'-phosphate + ATP <=> Diphosphate + Dephospho-CoA | inside | 2.7.7.3 | lp_2133 | -
ATP + Dephospho-CoA <=> ADP + CoA | ATP + Dephospho-CoA <=> ADP + CoA | inside | 2.7.1.24 | lp_1510 | -
Hydroxyproline + NAD+ <=> L-1-Pyrroline-3-hydroxy-5-carboxylate + NADH + H+ | NAD+ + Hydroxyproline <=> H+ + L-1-Pyrroline-3-hydroxy-5-carboxylate + NADH | inside | 1.5.1.2 | lp_0561 | -
Hydroxyproline + NADP+ <=> L-1-Pyrroline-3-hydroxy-5-carboxylate + NADPH + H+ | NADP+ + Hydroxyproline <=> H+ + L-1-Pyrroline-3-hydroxy-5-carboxylate + NADPH | inside | 1.5.1.2 | lp_0561 | -
ATP + (R)-5-Diphosphomevalonate <=> ADP + Orthophosphate + Isopentenyl diphosphate + CO2 | ATP + (R)-5-Diphosphomevalonate <=> ADP + Isopentenyl diphosphate + Orthophosphate + CO2 | inside | 4.1.1.33 | lp_1734 | -
Geranyl diphosphate + Isopentenyl diphosphate <=> Diphosphate + trans,trans-Farnesyl diphosphate | Isopentenyl diphosphate + Geranyl diphosphate <=> Diphosphate + trans,trans-Farnesyl diphosphate | inside | 2.5.1.10 | lp_1602 | -
2 trans,trans-Farnesyl diphosphate <=> Diphosphate + Presqualene diphosphate | 2 trans,trans-Farnesyl diphosphate <=> Diphosphate + Presqualene diphosphate | inside | 2.5.1.21, 2.5.1.96, 2.5.1.103 | lp_3263 | -
Isopentenyl diphosphate <=> Dimethylallyl diphosphate | Isopentenyl diphosphate <=> Dimethylallyl diphosphate | inside | 5.3.3.2 | lp_1732 | -
Carbamate <=> Ammonia + CO2 | Carbamate <=> Ammonia + CO2 | inside | 4.2.1.104, 3.5.1.110 | - | -
ATP + UDP <=> ADP + UTP | ATP + UDP <=> UTP + ADP | inside | 2.7.4.6 | lp_0242 | -
ATP + Sulfate <=> Diphosphate + Adenylyl sulfate | ATP + Sulfate <=> Diphosphate + Adenylyl sulfate | inside | 2.7.7.4 | lp_1378 | -
3'-Phosphoadenylyl sulfate + H2O <=> Adenylyl sulfate + Orthophosphate | H2O + 3'-Phosphoadenylyl sulfate <=> Orthophosphate + Adenylyl sulfate | inside | 3.1.3.7 | lp_1380 or lp_2279 | -
ATP + Adenylyl sulfate <=> ADP + 3'-Phosphoadenylyl sulfate | ATP + Adenylyl sulfate <=> ADP + 3'-Phosphoadenylyl sulfate | inside | 2.7.1.25 | lp_1379 | -
D-Allose 6-phosphate <=> D-Allulose 6-phosphate | D-Allose 6-phosphate <=> D-Allulose 6-phosphate | inside | 5.3.1.6 | lp_0602 or lp_0354 | -
ATP + 5-(2-Hydroxyethyl)-4-methylthiazole <=> ADP + 4-Methyl-5-(2-phosphooxyethyl)thiazole | 5-(2-Hydroxyethyl)-4-methylthiazole + ATP <=> 4-Methyl-5-(2-phosphooxyethyl)thiazole + ADP | inside | 2.7.1.50 | lp_0113 | -
Chitobiose + H2O <=> 2 N-Acetyl-D-glucosamine | H2O + Chitobiose <=> 2 N-Acetyl-D-glucosamine | inside | 3.2.1.52 | lp_3645 | -
ATP + AMP <=> 2 ADP | AMP + ATP <=> 2 ADP | inside | 2.7.4.3 | lp_1058 | -
2-Oxoadipate + CoA + NAD+ <=> Glutaryl-CoA + CO2 + NADH + H+ | NAD+ + 2-Oxoadipate + CoA <=> H+ + NADH + Glutaryl-CoA + CO2 | inside | 1.2.4.2, 2.3.1.61, 1.8.1.4 | lp_2151 | -
D-Glucuronolactone + NAD+ + 2 H2O <=> D-Glucarate + NADH + H+ | D-Glucuronolactone + 2 H2O + NAD+ <=> H+ + NADH + D-Glucarate | inside | 1.2.1.3 | lp_1665 or lp_2873 | -
FADH2 + NAD+ <=> FAD + NADH + H+ | NAD+ + FADH2 <=> H+ + FAD + NADH | inside | 1.5.1.45, 1.5.1.36, 1.5.1.37 | lp_2733 | -
(R)-Mevalonate + CoA + 2 NADP+ <=> (S)-3-Hydroxy-3-methylglutaryl-CoA + 2 NADPH + 2 H+ | 2 NADP+ + (R)-Mevalonate + CoA <=> 2 H+ + 2 NADPH + (S)-3-Hydroxy-3-methylglutaryl-CoA | inside | 1.1.1.34 | lp_0447 | -
1-Carboxybiuret <=> Biuret + CO2 | 1-Carboxybiuret <=> CO2 + Biuret | inside | - | - | -
ATP + 1,2-Diacyl-sn-glycerol <=> ADP + Phosphatidate | ATP + 1,2-Diacyl-sn-glycerol <=> ADP + Phosphatidate | inside | 2.7.1.107 | lp_1968 or lp_1150 | -
2',3'-Cyclic AMP + H2O <=> 3'-AMP | H2O + 2',3'-Cyclic AMP <=> 3'-AMP | inside | 3.1.4.16 | lp_3400 or lp_2299 | -
3'-AMP + H2O <=> Adenosine + Orthophosphate | H2O + 3'-AMP <=> Adenosine + Orthophosphate | inside | 3.1.3.6 | lp_3400 | -
2 3-Hydroxyanthranilate + 4 Oxygen <=> Cinnavalininate + 2 Superoxide + 2 Hydrogen peroxide + 2 H+ | 4 Oxygen + 2 3-Hydroxyanthranilate <=> 2 H+ + 2 Superoxide + Cinnavalininate + 2 Hydrogen peroxide | inside | 1.11.1.21, 1.11.1.6 | lp_3578 | -
ATP + (R)-Lipoate <=> Diphosphate + Lipoyl-AMP | ATP + (R)-Lipoate <=> Diphosphate + Lipoyl-AMP | inside | 6.3.1.20 | lp_2643 or lp_2734 | -
ATP + Deoxyuridine <=> ADP + dUMP | ATP + Deoxyuridine <=> ADP + dUMP | inside | 2.7.1.21 | lp_2379 | -
P1,P4-Bis(5'-adenosyl)tetraphosphate + H2O <=> 2 ADP | H2O + P1,P4-Bis(5'-adenosyl)tetraphosphate <=> 2 ADP | inside | 3.6.1.41 | lp_0580 | -
Lipoylprotein + Lipoyl-carrier protein E2 <=> Glycine cleavage system H + Enzyme N6-(lipoyl)lysine | Lipoyl-carrier protein E2 + Lipoylprotein <=> Glycine cleavage system H + Enzyme N6-(lipoyl)lysine | inside | 2.3.1.200 | lp_0477 | -
ATP + (R)-Lipoate + Glycine cleavage system H <=> Lipoylprotein + AMP + Diphosphate | Glycine cleavage system H + ATP + (R)-Lipoate <=> Diphosphate + AMP + Lipoylprotein | inside | 6.3.1.20 | lp_2643 or lp_2734 | -
ATP + Deamino-NAD+ + Ammonia <=> AMP + Diphosphate + NAD+ | Ammonia + ATP + Deamino-NAD+ <=> Diphosphate + AMP + NAD+ | inside | 6.3.1.5, 6.3.5.1 | lp_0566 | -
ATP + Nicotinate D-ribonucleotide <=> Diphosphate + Deamino-NAD+ | ATP + Nicotinate D-ribonucleotide <=> Diphosphate + Deamino-NAD+ | inside | 2.7.7.18, 2.7.7.1 | lp_1530 | -
Deamino-NAD+ + H2O <=> AMP + Nicotinate D-ribonucleotide | H2O + Deamino-NAD+ <=> AMP + Nicotinate D-ribonucleotide | inside | 3.6.1.9, 3.6.1.22 | lp_3123 | -

Subsystem: Metabolic pathways